One subsystem of iCBI665 (debolina27/UCYN-A-symbiosis-metabolic-modeling), a genome-scale metabolic model of an organism or community that the file does not name: 13 reactions and 12 genes.
The model file names no subsystems; reactions are grouped by the subsystem or pathway that their identifiers have in BiGG, VMH, KEGG or MetaCyc, so a group may be only a fragment of its pathway.

1. D-Glyceraldehyde-3-phosphate:NADP+ oxidoreductase(phosphorylating), EC 1.2.1.13, 1.2.1.59
   Phosphate + NADP + Glyceraldehyde3-phosphate <-> NADPH + 1,3-Bisphospho-D-glycerate + H+  (cytosol)
   Genes: UCYN_00240

2. ATP:3-phospho-D-glycerate 1-phosphotransferase, EC 2.7.2.3
   ATP + 3-Phosphoglycerate <-> ADP + 1,3-Bisphospho-D-glycerate  (cytosol)
   Genes: UCYN_00250

3. 2-Phospho-D-glycerate hydro-lyase, EC 4.2.1.11
   2-Phospho-D-glycerate <-> Phosphoenolpyruvate + H2O  (cytosol)
   Genes: UCYN_06850

4. ATP:pyruvate O2-phosphotransferase, EC 2.7.1.40
   Phosphoenolpyruvate + ADP + H+ -> ATP + Pyruvate  (cytosol)
   Genes: UCYN_11750

5. pyruvate:thiamin diphosphate acetaldehydetransferase, EC 1.2.4.1, 2.2.1.6, 4.1.1.1
   CO2 + 2-Hydroxyethyl-ThPP <-> TPP + H+ + Pyruvate  (cytosol)
   Genes: UCYN_07650 and UCYN_06700

6. 2-(alpha-Hydroxyethyl)thiamine diphosphate:lipoamide, EC 1.2.4.1
   Lipoamide + 2-Hydroxyethyl-ThPP -> TPP + S-Acetyldihydrolipoamide  (cytosol)
   Genes: UCYN_07650 and UCYN_06700

7. acetyl-CoA:enzyme N6-(dihydrolipoyl)lysine S-acetyltransferase, EC 2.3.1.12
   Acetyl-CoA + Dihydrolipoamide <-> CoA + S-Acetyldihydrolipoamide  (cytosol)
   Genes: UCYN_01790

8. alpha-D-Glucose 1-phosphate 1,6-phosphomutase, EC 5.4.2.2, 5.4.2.5
   Glucose-1-phosphate <-> D-glucose-6-phosphate  (cytosol)
   Genes: UCYN_00830

9. D-Glyceraldehyde-3-phosphate ketol-isomerase, EC 5.3.1.1
   Glyceraldehyde3-phosphate <-> Glycerone-phosphate  (cytosol)
   Genes: UCYN_05380

10. 2-Phospho-D-glycerate 2,3-phosphomutase, EC 5.4.2.1, 5.4.2.11, 5.4.2.12
   2-Phospho-D-glycerate <-> 3-Phosphoglycerate  (cytosol)
   Genes: UCYN_00770

11. Acetaldehyde:NADP+ oxidoreductase, EC 1.2.1.3, 1.2.1.4, 1.2.1.5
   H2O + Acetaldehyde + NADP -> Acetate + NADPH + 2 H+  (cytosol)
   Genes: UCYN_10920

12. Acetate:CoA ligase (AMP-forming), EC 6.2.1.1
   Acetate + CoA + ATP -> PPi + AMP + Acetyl-CoA  (cytosol)
   Genes: UCYN_07460

13. Acetaldehyde:NAD+ oxidoreductase, EC 1.2.1.3, 1.2.1.5
   NAD + H2O + Acetaldehyde -> Acetate + 2 H+ + NADH  (cytosol)
   Genes: UCYN_10920

Subsystem: Glycolysis / Gluconeogenesis